UDP-alpha-D-galactose biosynthesis in an organism or community that the file does not name
Subsystem of B_thetaiotaomicron_VPI5482 (cumbof/muODE), a genome-scale metabolic model of an organism or community that the file does not name. It holds 3 reactions and 2 genes.

1. UDPglucose 4-epimerase (rxn00214_c0), EC 5.1.3.2
   UDP-glucose ⇌ UDP-galactose  (cytosol)
   Genes: NC_004663_1_388 or NC_004663_1_636

2. UDP-N-acetyl-D-glucosamine 4-epimerase (rxn00295_c0), EC 5.1.3.2
   UDP-N-acetylglucosamine ⇌ UDP-N-acetyl-D-galactosamine  (cytosol)
   Genes: NC_004663_1_388 or NC_004663_1_636

3. dTDPglucose 4-epimerase (rxn02138_c0), EC 5.1.3.2
   dTDPglucose ⇌ dTDP-galactose  (cytosol)
   Genes: NC_004663_1_388 or NC_004663_1_636

Genes: NC_004663_1_388, NC_004663_1_636